O-Antigen nucleotide sugar biosynthesis - Listeria monocytogenes J0161
KEGG pathway lmj00541
Organism: Listeria monocytogenes J0161 (Prokaryotes > Bacteria > Bacilli > Listeria)
Derived from the reference map by orthology, which does not show that the pathway is active here.
Class: Metabolism > Glycan biosynthesis and metabolism

## dTDP-L-Rha biosynthesis, Glc-1P => dTDP-L-Rha (module M00793, complete in this genome)
1) D-Glucose 1-phosphate => dTDP-glucose. dTTP + D-Glucose 1-phosphate <=> Diphosphate + dTDP-glucose (R02328, EC 2.7.7.24). Catalysed by glucose-1-phosphate thymidylyltransferase: LMOG_03306.
2) dTDP-glucose => dTDP-4-oxo-6-deoxy-D-glucose. dTDP-glucose <=> dTDP-4-oxo-6-deoxy-D-glucose + H2O (R06513, EC 4.2.1.46). Catalysed by dTDP-glucose 4,6-dehydratase: LMOG_00635.
3) dTDP-4-oxo-6-deoxy-D-glucose <=> dTDP-4-dehydro-beta-L-rhamnose (R06514, EC 5.1.3.13). Catalysed by dTDP-4-dehydrorhamnose 3,5-epimerase: LMOG_03307.
4) dTDP-4-dehydro-beta-L-rhamnose => dTDP-L-rhamnose. dTDP-L-rhamnose + NADP+ <=> dTDP-4-dehydro-beta-L-rhamnose + NADPH + H+ (R02777, EC 1.1.1.133). Catalysed by dTDP-4-dehydrorhamnose reductase: LMOG_00634.

## Further reactions
UDP-N-acetyl-alpha-D-glucosamine <=> UDP-N-acetyl-D-mannosamine (R00420, EC 5.1.3.14). Catalysed by UDP-N-acetylglucosamine 2-epimerase (non-hydrolysing): LMOG_02321.
D-Glucose 1-phosphate <=> UDP-glucose. UTP + D-Glucose 1-phosphate <=> Diphosphate + UDP-glucose (R00289, EC 2.7.7.9). Catalysed by UTP--glucose-1-phosphate uridylyltransferase: LMOG_03303.
N-Acetyl-alpha-D-glucosamine 1-phosphate => UDP-N-acetyl-alpha-D-glucosamine. UTP + N-Acetyl-alpha-D-glucosamine 1-phosphate <=> Diphosphate + UDP-N-acetyl-alpha-D-glucosamine (R00416, EC 2.7.7.23). Catalysed by bifunctional UDP-N-acetylglucosamine pyrophosphorylase / glucosamine-1-phosphate N-acetyltransferase: LMOG_03057.

## Modules complete in this genome
dTDP-L-Rha biosynthesis, Glc-1P => dTDP-L-Rha (M00793)
